A KEGG organism pathway
Organism: Picosynechococcus sp. PCC 11901 (Prokaryotes > Bacteria > Cyanobacteriota > Picosynechococcus)
Genes are placed on KEGG's reference pathway by orthology. The organism may not use every step.
Only part of this genome's gene assignments is listed here.

Reaction sequence 1 (genes listed for only part of it):
1) CO2 + D-Ribulose 1,5-bisphosphate => 3-Phospho-D-glycerate. D-Ribulose 1,5-bisphosphate + CO2 + H2O <=> 2 3-Phospho-D-glycerate (R00024, EC 4.1.1.39). Catalysed by ribulose-bisphosphate carboxylase large chain: FEK30_13435.
2) 3-Phospho-D-glycerate => 3-Phospho-D-glyceroyl phosphate. ATP + 3-Phospho-D-glycerate <=> ADP + 3-Phospho-D-glyceroyl phosphate (R01512, EC 2.7.2.3). Catalysed by phosphoglycerate kinase: FEK30_12225.
3) 3-Phospho-D-glyceroyl phosphate => D-Glyceraldehyde 3-phosphate. D-Glyceraldehyde 3-phosphate + Orthophosphate + NAD+ <=> 3-Phospho-D-glyceroyl phosphate + NADH + H+ (R01061, EC 1.2.1.12). Catalysed by glyceraldehyde 3-phosphate dehydrogenase (phosphorylating): gap (FEK30_03150).
4) D-Glyceraldehyde 3-phosphate => Glycerone phosphate. Reaction R01015.
5) D-Glyceraldehyde 3-phosphate + Glycerone phosphate => D-Fructose 1,6-bisphosphate. D-Fructose 1,6-bisphosphate <=> Glycerone phosphate + D-Glyceraldehyde 3-phosphate (R01068, EC 4.1.2.13). Catalysed by fructose-bisphosphate aldolase, class II: fba (FEK30_10960); fructose-bisphosphate aldolase, class I: FEK30_04070.
6) D-Fructose 1,6-bisphosphate => D-Fructose 6-phosphate. D-Fructose 1,6-bisphosphate + H2O <=> D-Fructose 6-phosphate + Orthophosphate (R00762, EC 3.1.3.11). Catalysed by fructose-1,6-bisphosphatase II / sedoheptulose-1,7-bisphosphatase: glpX (FEK30_10695).
7) D-Fructose 6-phosphate + D-Glyceraldehyde 3-phosphate <=> D-Erythrose 4-phosphate + D-Xylulose 5-phosphate (R01067, EC 2.2.1.1). Catalysed by transketolase: tkt (FEK30_09255).
8) D-Erythrose 4-phosphate + Glycerone phosphate => Sedoheptulose 1,7-bisphosphate. Sedoheptulose 1,7-bisphosphate <=> Glycerone phosphate + D-Erythrose 4-phosphate (R01829, EC 4.1.2.13). Catalysed by fructose-bisphosphate aldolase, class II: fba; fructose-bisphosphate aldolase, class I: FEK30_04070.
9) From the product of step 7: D-Erythrose 4-phosphate + D-Fructose 6-phosphate => Sedoheptulose 7-phosphate + D-Glyceraldehyde 3-phosphate. Reaction R08575.
10) From the product of step 8: Sedoheptulose 1,7-bisphosphate => Sedoheptulose 7-phosphate. Sedoheptulose 1,7-bisphosphate + H2O <=> Sedoheptulose 7-phosphate + Orthophosphate (R01845, EC 3.1.3.11, 3.1.3.37). Catalysed by fructose-1,6-bisphosphatase II / sedoheptulose-1,7-bisphosphatase: glpX.
11) Sedoheptulose 7-phosphate + D-Glyceraldehyde 3-phosphate <=> D-Ribose 5-phosphate + D-Xylulose 5-phosphate (R01641, EC 2.2.1.1). Catalysed by transketolase: tkt.
12) D-Ribose 5-phosphate <=> D-Ribulose 5-phosphate (R01056, EC 5.3.1.6). Catalysed by ribose 5-phosphate isomerase A: rpiA (FEK30_10525).
13) From the product of step 11: D-Xylulose 5-phosphate => D-Ribulose 5-phosphate. Reaction R01529.
14) D-Ribulose 5-phosphate => D-Ribulose 1,5-bisphosphate. Reaction R01523.

Further reactions:
* Oxaloacetate => (S)-Malate. (S)-Malate + NAD+ <=> Oxaloacetate + NADH + H+ (R00342, EC 1.1.1.37). Catalysed by malate dehydrogenase: mdh (FEK30_14735).

Name of this pathway: Carbon fixation in photosynthetic organisms - Picosynechococcus sp. PCC 11901
KEGG pathway pip00710
Class: Metabolism > Energy metabolism
